A KEGG organism pathway
Organism: Ferruginibacter albus (Prokaryotes > Bacteria > Bacteroidota > Ferruginibacter)
Genes are placed on KEGG's reference pathway by orthology. The organism may not use every step.

Reaction sequence 1:
1. L-Glutamate => L-Glutamyl-tRNA(Glu). tRNA(Glu) + L-Glutamate + ATP <=> L-Glutamyl-tRNA(Glu) + Diphosphate + AMP (R05578, EC 6.1.1.17). Catalysed by glutamyl-tRNA synthetase: gltX (K9M53_03460).
2. L-Glutamyl-tRNA(Glu) => (S)-4-Amino-5-oxopentanoate. L-Glutamyl-tRNA(Glu) + NADPH + H+ <=> (S)-4-Amino-5-oxopentanoate + tRNA(Glu) + NADP+ (R04109, EC 1.2.1.70). Catalysed by glutamyl-tRNA reductase: hemA (K9M53_13615).
3. (S)-4-Amino-5-oxopentanoate => 5-Aminolevulinate. 5-Aminolevulinate <=> (S)-4-Amino-5-oxopentanoate (R02272, EC 5.4.3.8). Catalysed by glutamate-1-semialdehyde 2,1-aminomutase: K9M53_13115, hemL (K9M53_13585).
4. 5-Aminolevulinate => Porphobilinogen. 2 5-Aminolevulinate <=> Porphobilinogen + 2 H2O (R00036, EC 4.2.1.24). Catalysed by porphobilinogen synthase: hemB (K9M53_13590).
5. Porphobilinogen => Hydroxymethylbilane. 4 Porphobilinogen + H2O <=> Hydroxymethylbilane + 4 Ammonia (R00084, EC 2.5.1.61). Catalysed by hydroxymethylbilane synthase: hemC (K9M53_13610).
6. Hydroxymethylbilane => Uroporphyrinogen III. Hydroxymethylbilane <=> Uroporphyrinogen III + H2O (R03165, EC 4.2.1.75). Catalysed by uroporphyrinogen-III synthase: K9M53_13605, K9M53_14065.
7. Uroporphyrinogen III => Coproporphyrinogen III. Uroporphyrinogen III <=> Coproporphyrinogen III + 4 CO2 (R03197, EC 4.1.1.37). Catalysed by uroporphyrinogen decarboxylase: hemE (K9M53_13600).
8. Coproporphyrinogen III => Protoporphyrinogen IX. Coproporphyrinogen III + Oxygen <=> Protoporphyrinogen IX + 2 CO2 + 2 H2O (R03220, EC 1.3.3.3). Catalysed by coproporphyrinogen III oxidase: hemF (K9M53_13595).
9. Protoporphyrinogen IX => Protoporphyrin. Protoporphyrinogen IX + 3 Acceptor <=> Protoporphyrin + 3 Reduced acceptor (R12605, EC 1.3.99.-). Catalysed by protoporphyrinogen IX oxidase: K9M53_13625.
10. Protoporphyrin => Heme. Protoporphyrin + Fe2+ <=> Heme + 2 H+ (R00310, EC 4.98.1.1). Catalysed by protoporphyrin/coproporphyrin ferrochelatase: hemH (K9M53_13620).

Reaction sequence 2:
1. L-Glutamyl-tRNA(Glu) => (S)-4-Amino-5-oxopentanoate. Reaction R04109 (hemA), as in step 2 of reaction sequence 1.
2. (S)-4-Amino-5-oxopentanoate => 5-Aminolevulinate. Reaction R02272 (K9M53_13115, hemL), as in step 3 of reaction sequence 1.
3. 5-Aminolevulinate => Porphobilinogen. Reaction R00036 (hemB), as in step 4 of reaction sequence 1.
4. Porphobilinogen => Hydroxymethylbilane. Reaction R00084 (hemC), as in step 5 of reaction sequence 1.
5. Hydroxymethylbilane => Uroporphyrinogen III. Reaction R03165 (K9M53_13605, K9M53_14065), as in step 6 of reaction sequence 1.
6. Uroporphyrinogen III => Precorrin 2. 2 S-Adenosyl-L-methionine + Uroporphyrinogen III <=> 2 S-Adenosyl-L-homocysteine + Precorrin 2 (R03194, EC 2.1.1.107). Catalysed by uroporphyrin-III C-methyltransferase / precorrin-2 dehydrogenase / sirohydrochlorin ferrochelatase: cobA (K9M53_04720).
7. Precorrin 2 => Sirohydrochlorin. Precorrin 2 + NAD+ <=> Sirohydrochlorin + NADH + H+ (R03947, EC 1.3.1.76). Catalysed by uroporphyrin-III C-methyltransferase / precorrin-2 dehydrogenase / sirohydrochlorin ferrochelatase: cobA; precorrin-2 dehydrogenase: K9M53_04745.
8. Sirohydrochlorin => Siroheme. Siroheme + 2 H+ <=> Fe2+ + Sirohydrochlorin (R02864, EC 4.99.1.4). Catalysed by uroporphyrin-III C-methyltransferase / precorrin-2 dehydrogenase / sirohydrochlorin ferrochelatase: cobA.

Reaction sequence 3:
1. UMP <=> UDP. ATP + UMP <=> ADP + UDP (R00158, EC 2.7.4.22). Catalysed by uridylate kinase: pyrH (K9M53_00895).
2. UDP <=> UTP. ATP + UDP <=> ADP + UTP (R00156, EC 2.7.4.6). Catalysed by nucleoside-diphosphate kinase: K9M53_10000.
3. UTP => CTP. ATP + UTP + Ammonia <=> ADP + Orthophosphate + CTP (R00571, EC 6.3.4.2). Catalysed by CTP synthase: K9M53_12915. Alternatively: ATP + UTP + L-Glutamine + H2O <=> ADP + Orthophosphate + CTP + L-Glutamate (R00573, EC 6.3.4.2). Catalysed by CTP synthase: K9M53_12915.
4. CTP <=> CDP. ATP + CDP <=> ADP + CTP (R00570, EC 2.7.4.6). Catalysed by nucleoside-diphosphate kinase: K9M53_10000.

Reaction sequence 4:
1. L-Aspartate => Iminoaspartate. L-Aspartate + Oxygen <=> Iminoaspartate + Hydrogen peroxide (R00481, EC 1.4.3.16). Catalysed by L-aspartate oxidase: nadB (K9M53_14425).
2. Iminoaspartate => Quinolinate. Quinolinate + 2 H2O + Orthophosphate <=> Iminoaspartate + Glycerone phosphate (R04292, EC 2.5.1.72). Catalysed by quinolinate synthase: nadA (K9M53_00010).
3. Quinolinate => Nicotinate D-ribonucleotide. Nicotinate D-ribonucleotide + Diphosphate + CO2 <=> Quinolinate + 5-Phospho-alpha-D-ribose 1-diphosphate (R03348, EC 2.4.2.19). Catalysed by nicotinate-nucleotide pyrophosphorylase (carboxylating): nadC (K9M53_14005).
4. Nicotinate D-ribonucleotide => Deamino-NAD+. ATP + Nicotinate D-ribonucleotide <=> Diphosphate + Deamino-NAD+ (R03005, EC 2.7.7.18). Catalysed by nicotinate-nucleotide adenylyltransferase: K9M53_15960.
5. Deamino-NAD+ => NAD+. ATP + Deamino-NAD+ + L-Glutamine + H2O <=> AMP + Diphosphate + NAD+ + L-Glutamate (R00257, EC 6.3.5.1). Catalysed by NAD+ synthase (glutamine-hydrolysing): K9M53_13980.

Reaction sequence 5:
1. Pantothenate => D-4'-Phosphopantothenate. ATP + Pantothenate <=> ADP + D-4'-Phosphopantothenate (R03018, EC 2.7.1.33). Catalysed by type III pantothenate kinase: K9M53_00070.
2. D-4'-Phosphopantothenate => (R)-4'-Phosphopantothenoyl-L-cysteine. CTP + D-4'-Phosphopantothenate + L-Cysteine <=> CMP + Diphosphate + (R)-4'-Phosphopantothenoyl-L-cysteine (R04231, EC 6.3.2.5). Catalysed by phosphopantothenoylcysteine decarboxylase / phosphopantothenate---cysteine ligase: coaBC (K9M53_02995).
3. (R)-4'-Phosphopantothenoyl-L-cysteine => Pantetheine 4'-phosphate. (R)-4'-Phosphopantothenoyl-L-cysteine <=> Pantetheine 4'-phosphate + CO2 (R03269, EC 4.1.1.36). Catalysed by phosphopantothenoylcysteine decarboxylase / phosphopantothenate---cysteine ligase: coaBC.
4. Pantetheine 4'-phosphate => Dephospho-CoA. ATP + Pantetheine 4'-phosphate <=> Diphosphate + Dephospho-CoA (R03035, EC 2.7.7.3). Catalysed by pantetheine-phosphate adenylyltransferase: coaD (K9M53_07290).
5. Dephospho-CoA => CoA. ATP + Dephospho-CoA <=> ADP + CoA (R00130, EC 2.7.1.24). Catalysed by dephospho-CoA kinase: coaE (K9M53_09145).

Reaction sequence 6:
1. Pimeloyl-[acyl-carrier protein] => 8-Amino-7-oxononanoate. Pimeloyl-[acyl-carrier protein] + L-Alanine <=> 8-Amino-7-oxononanoate + Acyl-carrier protein + CO2 (R10124, EC 2.3.1.47). Catalysed by 8-amino-7-oxononanoate synthase: K9M53_06455.
2. New starting compound: Pimeloyl-CoA => 8-Amino-7-oxononanoate. Pimeloyl-CoA + L-Alanine <=> 8-Amino-7-oxononanoate + CoA + CO2 (R03210, EC 2.3.1.47). Catalysed by 8-amino-7-oxononanoate synthase: K9M53_06455.
3. 8-Amino-7-oxononanoate => 7,8-Diaminononanoate. S-Adenosyl-L-methionine + 8-Amino-7-oxononanoate <=> S-Adenosyl-4-methylthio-2-oxobutanoate + 7,8-Diaminononanoate (R03231, EC 2.6.1.62). Catalysed by adenosylmethionine---8-amino-7-oxononanoate aminotransferase: bioA (K9M53_06445).
4. 7,8-Diaminononanoate => Dethiobiotin. ATP + 7,8-Diaminononanoate + CO2 <=> ADP + Orthophosphate + Dethiobiotin (R03182, EC 6.3.3.3). Catalysed by dethiobiotin synthetase: bioD (K9M53_06450).
5. Dethiobiotin => Biotin. Dethiobiotin + Sulfur donor + 2 S-Adenosyl-L-methionine + 2 e- + 2 H+ <=> Biotin + 2 L-Methionine + 2 5'-Deoxyadenosine (R01078, EC 2.8.1.6). Catalysed by biotin synthase: bioB (K9M53_06460).

Reaction sequence 7:
1. IMP => N6-(1,2-Dicarboxyethyl)-AMP. GTP + IMP + L-Aspartate <=> GDP + Orthophosphate + N6-(1,2-Dicarboxyethyl)-AMP (R01135, EC 6.3.4.4). Catalysed by adenylosuccinate synthase: K9M53_01710.
2. N6-(1,2-Dicarboxyethyl)-AMP => AMP. N6-(1,2-Dicarboxyethyl)-AMP <=> Fumarate + AMP (R01083, EC 4.3.2.2). Catalysed by adenylosuccinate lyase: purB (K9M53_05415).
3. AMP => ADP. ATP + AMP <=> 2 ADP (R00127, EC 2.7.4.3). Catalysed by adenylate kinase: K9M53_15840.
4. ADP => ATP. ATP + NDP <=> ADP + Nucleoside triphosphate (R00331, EC 2.7.4.6). Catalysed by nucleoside-diphosphate kinase: K9M53_10000.

Reaction sequence 8:
1. Octanoyl-[acp] => [Lipoyl-carrier protein E2]-N6-octanoyl-L-lysine. Octanoyl-[acp] + Lipoyl-carrier protein E2 <=> [Lipoyl-carrier protein E2]-N6-octanoyl-L-lysine + Acyl-carrier protein (R12427, EC 2.3.1.181). Catalysed by lipoyl(octanoyl) transferase: lipB (K9M53_07770).
2. [Lipoyl-carrier protein E2]-N6-octanoyl-L-lysine => Enzyme N6-(dihydrolipoyl)lysine. [Lipoyl-carrier protein E2]-N6-octanoyl-L-lysine + [Fe-S] cluster scaffold protein carrying a [4Fe-4S]2+ cluster + 2 S-Adenosyl-L-methionine + 2 Reduced [2Fe-2S] ferredoxin + 8 H+ <=> Enzyme N6-(dihydrolipoyl)lysine + [Fe-S] cluster scaffold protein + 2 Hydrogen sulfide + 4 Fe2+ + 2 L-Methionine + 2 5'-Deoxyadenosine + 2 Oxidized [2Fe-2S] ferredoxin (R12423, EC 2.8.1.8). Catalysed by lipoyl synthase: lipA (K9M53_09155).
3. From the substrate of step 1: Octanoyl-[acp] => [Glycine cleavage system H]-N6-octanoyl-L-lysine. Octanoyl-[acp] + Glycine cleavage system H <=> [Glycine cleavage system H]-N6-octanoyl-L-lysine + Acyl-carrier protein (R12428, EC 2.3.1.181). Catalysed by lipoyl(octanoyl) transferase: lipB.
4. [Glycine cleavage system H]-N6-octanoyl-L-lysine => Dihydrolipoylprotein. [Glycine cleavage system H]-N6-octanoyl-L-lysine + [Fe-S] cluster scaffold protein carrying a [4Fe-4S]2+ cluster + 2 S-Adenosyl-L-methionine + 2 Reduced [2Fe-2S] ferredoxin + 8 H+ <=> Dihydrolipoylprotein + [Fe-S] cluster scaffold protein + 2 Hydrogen sulfide + 4 Fe2+ + 2 L-Methionine + 2 5'-Deoxyadenosine + 2 Oxidized [2Fe-2S] ferredoxin (R12424, EC 2.8.1.8). Catalysed by lipoyl synthase: lipA.

Reaction sequence 9 (genes listed for only part of it):
1. GTP => 2,5-Diamino-6-(5-phospho-D-ribosylamino)pyrimidin-4(3H)-one. GTP + 4 H2O <=> Formate + 2,5-Diamino-6-(5-phospho-D-ribosylamino)pyrimidin-4(3H)-one + 2 Orthophosphate (R00425, EC 3.5.4.25). Catalysed by 3,4-dihydroxy 2-butanone 4-phosphate synthase / GTP cyclohydrolase II: K9M53_03140.
2. 2,5-Diamino-6-(5-phospho-D-ribosylamino)pyrimidin-4(3H)-one => 5-Amino-6-(5'-phosphoribosylamino)uracil. 2,5-Diamino-6-(5-phospho-D-ribosylamino)pyrimidin-4(3H)-one + H2O <=> 5-Amino-6-(5'-phosphoribosylamino)uracil + Ammonia (R03459, EC 3.5.4.26). Catalysed by diaminohydroxyphosphoribosylaminopyrimidine deaminase / 5-amino-6-(5-phosphoribosylamino)uracil reductase: ribD (K9M53_01875).
3. 5-Amino-6-(5'-phosphoribosylamino)uracil => 5-Amino-6-(5'-phospho-D-ribitylamino)uracil. 5-Amino-6-(5'-phospho-D-ribitylamino)uracil + NADP+ <=> 5-Amino-6-(5'-phosphoribosylamino)uracil + NADPH + H+ (R03458, EC 1.1.1.193). Catalysed by diaminohydroxyphosphoribosylaminopyrimidine deaminase / 5-amino-6-(5-phosphoribosylamino)uracil reductase: ribD.
4. 5-Amino-6-(5'-phospho-D-ribitylamino)uracil => 5-Amino-6-(1-D-ribitylamino)uracil. Reaction R07280. No gene is listed for this step.
5. New starting compound: D-Ribulose 5-phosphate => L-3,4-Dihydroxybutan-2-one 4-phosphate. D-Ribulose 5-phosphate <=> L-3,4-Dihydroxybutan-2-one 4-phosphate + Formate (R07281, EC 4.1.99.12). Catalysed by 3,4-dihydroxy 2-butanone 4-phosphate synthase / GTP cyclohydrolase II: K9M53_03140.
6. 5-Amino-6-(1-D-ribitylamino)uracil + L-3,4-Dihydroxybutan-2-one 4-phosphate => 6,7-Dimethyl-8-(D-ribityl)lumazine. 5-Amino-6-(1-D-ribitylamino)uracil + L-3,4-Dihydroxybutan-2-one 4-phosphate <=> 6,7-Dimethyl-8-(D-ribityl)lumazine + 2 H2O + Orthophosphate (R04457, EC 2.5.1.78). Catalysed by 6,7-dimethyl-8-ribityllumazine synthase: ribH (K9M53_09925).
7. 6,7-Dimethyl-8-(D-ribityl)lumazine => Riboflavin. 2 6,7-Dimethyl-8-(D-ribityl)lumazine <=> Riboflavin + 5-Amino-6-(1-D-ribitylamino)uracil (R00066, EC 2.5.1.9). Catalysed by riboflavin synthase: K9M53_07545.
8. Riboflavin => FMN. ATP + Riboflavin <=> ADP + FMN (R00549, EC 2.7.1.26). Catalysed by riboflavin kinase / FMN adenylyltransferase: K9M53_06890.
9. FMN => FAD. ATP + FMN <=> Diphosphate + FAD (R00161, EC 2.7.7.2). Catalysed by riboflavin kinase / FMN adenylyltransferase: K9M53_06890.

Reaction sequence 10 (genes listed for only part of it):
1. GTP => 2,5-Diamino-6-(5-phospho-D-ribosylamino)pyrimidin-4(3H)-one. Reaction R00425 (K9M53_03140), as in step 1 of reaction sequence 9.
2. 2,5-Diamino-6-(5-phospho-D-ribosylamino)pyrimidin-4(3H)-one => Dihydroneopterin phosphate. Reaction R11072. No gene is listed for this step.
3. Dihydroneopterin phosphate => 7,8-Dihydroneopterin. Reaction R04621. No gene is listed for this step.
4. 7,8-Dihydroneopterin => 6-(Hydroxymethyl)-7,8-dihydropterin. 7,8-Dihydroneopterin <=> Glycolaldehyde + 6-(Hydroxymethyl)-7,8-dihydropterin (R03504, EC 4.1.2.25). Catalysed by 7,8-dihydroneopterin aldolase/epimerase/oxygenase: K9M53_08925.
5. 6-(Hydroxymethyl)-7,8-dihydropterin => 6-Hydroxymethyl-7,8-dihydropterin diphosphate. ATP + 6-(Hydroxymethyl)-7,8-dihydropterin <=> AMP + 6-Hydroxymethyl-7,8-dihydropterin diphosphate (R03503, EC 2.7.6.3). Catalysed by 2-amino-4-hydroxy-6-hydroxymethyldihydropteridine diphosphokinase: folK (K9M53_12695).
6. From the product of step 4: 6-(Hydroxymethyl)-7,8-dihydropterin => Dihydropteroate. 6-(Hydroxymethyl)-7,8-dihydropterin + 4-Aminobenzoate <=> Dihydropteroate + H2O (R03066, EC 2.5.1.15). Catalysed by dihydropteroate synthase: folP (K9M53_09980).
7. From the product of step 5: 6-Hydroxymethyl-7,8-dihydropterin diphosphate => Dihydropteroate. 6-Hydroxymethyl-7,8-dihydropterin diphosphate + 4-Aminobenzoate <=> Diphosphate + Dihydropteroate (R03067, EC 2.5.1.15). Catalysed by dihydropteroate synthase: folP.
8. Dihydropteroate => Dihydrofolate. ATP + Dihydropteroate + L-Glutamate <=> ADP + Orthophosphate + Dihydrofolate (R02237, EC 6.3.2.12, 6.3.2.17). Catalysed by dihydrofolate synthase / folylpolyglutamate synthase: K9M53_04425.
9. Dihydrofolate <=> Tetrahydrofolate. Tetrahydrofolate + NAD+ <=> Dihydrofolate + NADH + H+ (R00936, EC 1.5.1.3). Catalysed by dihydrofolate reductase: K9M53_01775. Alternatively: Tetrahydrofolate + NADP+ <=> Dihydrofolate + NADPH + H+ (R00939, EC 1.5.1.3). Catalysed by dihydrofolate reductase: K9M53_01775.

Reaction sequence 11:
1. L-Glutamine => Carbamoyl phosphate. 2 ATP + L-Glutamine + HCO3- + H2O <=> 2 ADP + Orthophosphate + L-Glutamate + Carbamoyl phosphate (R00575, EC 6.3.5.5). Catalysed by carbamoyl-phosphate synthase large subunit: carB (K9M53_15005); carbamoyl-phosphate synthase small subunit: carA (K9M53_04370).
2. Carbamoyl phosphate => N-Carbamoyl-L-aspartate. Carbamoyl phosphate + L-Aspartate <=> Orthophosphate + N-Carbamoyl-L-aspartate (R01397, EC 2.1.3.2). Catalysed by aspartate carbamoyltransferase catalytic subunit: K9M53_07285.
3. N-Carbamoyl-L-aspartate => (S)-Dihydroorotate. (S)-Dihydroorotate + H2O <=> N-Carbamoyl-L-aspartate (R01993, EC 3.5.2.3). Catalysed by dihydroorotase: K9M53_02130, K9M53_08260.
4. (S)-Dihydroorotate => Orotate. (S)-Dihydroorotate + Quinone <=> Orotate + Hydroquinone (R01868, EC 1.3.5.2). Catalysed by dihydroorotate dehydrogenase: K9M53_02225.
5. Orotate + 5-Phospho-alpha-D-ribose 1-diphosphate => Orotidine 5'-phosphate. Orotidine 5'-phosphate + Diphosphate <=> Orotate + 5-Phospho-alpha-D-ribose 1-diphosphate (R01870, EC 2.4.2.10). Catalysed by orotate phosphoribosyltransferase: pyrE (K9M53_10420).
6. Orotidine 5'-phosphate => UMP. Orotidine 5'-phosphate <=> UMP + CO2 (R00965, EC 4.1.1.23). Catalysed by orotidine-5'-phosphate decarboxylase: pyrF (K9M53_01915).

Reaction sequence 12 (genes listed for only part of it):
1. Malonyl-[acyl-carrier protein] => Malonyl-[acp] methyl ester. Reaction R09543. No gene is listed for this step.
2. Malonyl-[acp] methyl ester => 3-Ketoglutaryl-[acp] methyl ester. Malonyl-[acp] methyl ester + Malonyl-[acyl-carrier protein] <=> 3-Ketoglutaryl-[acp] methyl ester + CO2 + Acyl-carrier protein (R10115, EC 2.3.1.179). Catalysed by 3-oxoacyl-[acyl-carrier-protein] synthase II: fabF (K9M53_14095).
3. 3-Ketoglutaryl-[acp] methyl ester => 3-Hydroxyglutaryl-[acp] methyl ester. 3-Ketoglutaryl-[acp] methyl ester + NADPH + H+ <=> 3-Hydroxyglutaryl-[acp] methyl ester + NADP+ (R10116, EC 1.1.1.100). Catalysed by 3-oxoacyl-[acyl-carrier protein] reductase: fabG (K9M53_15660).
4. 3-Hydroxyglutaryl-[acp] methyl ester => Enoylglutaryl-[acp] methyl ester. Reaction R10117. No gene is listed for this step.
5. Enoylglutaryl-[acp] methyl ester => Glutaryl-[acp] methyl ester. Enoylglutaryl-[acp] methyl ester + NADPH + H+ <=> Glutaryl-[acp] methyl ester + NADP+ (R10118, EC 1.3.1.10). Catalysed by enoyl-[acyl-carrier protein] reductase I: K9M53_09100.
6. Glutaryl-[acp] methyl ester => 3-Ketopimeloyl-[acp] methyl ester. Glutaryl-[acp] methyl ester + Malonyl-[acyl-carrier protein] <=> 3-Ketopimeloyl-[acp] methyl ester + CO2 + Acyl-carrier protein (R10119, EC 2.3.1.179). Catalysed by 3-oxoacyl-[acyl-carrier-protein] synthase II: fabF.
7. 3-Ketopimeloyl-[acp] methyl ester => 3-Hydroxypimeloyl-[acp] methyl ester. 3-Ketopimeloyl-[acp] methyl ester + NADPH + H+ <=> 3-Hydroxypimeloyl-[acp] methyl ester + NADP+ (R10120, EC 1.1.1.100). Catalysed by 3-oxoacyl-[acyl-carrier protein] reductase: fabG.
8. 3-Hydroxypimeloyl-[acp] methyl ester => Enoylpimeloyl-[acp] methyl ester. Reaction R10121. No gene is listed for this step.
9. Enoylpimeloyl-[acp] methyl ester => Pimeloyl-[acyl-carrier protein] methyl ester. Enoylpimeloyl-[acp] methyl ester + NADPH + H+ <=> Pimeloyl-[acyl-carrier protein] methyl ester + NADP+ (R10122, EC 1.3.1.10). Catalysed by enoyl-[acyl-carrier protein] reductase I: K9M53_09100.
10. Pimeloyl-[acyl-carrier protein] methyl ester => Pimeloyl-[acyl-carrier protein]. Reaction R09725. No gene is listed for this step.

Reaction sequence 13 (genes listed for only part of it):
1. Chorismate => 3-[(1-Carboxyvinyl)oxy]benzoate. Chorismate <=> 3-[(1-Carboxyvinyl)oxy]benzoate + H2O (R10666, EC 4.2.1.151). Catalysed by chorismate dehydratase: K9M53_05420.
2. 3-[(1-Carboxyvinyl)oxy]benzoate => 6-Amino-6-deoxyfutalosine. S-Adenosyl-L-methionine + 3-[(1-Carboxyvinyl)oxy]benzoate + H2O <=> 6-Amino-6-deoxyfutalosine + L-Methionine + HCO3- (R10667, EC 2.5.1.120). Catalysed by aminodeoxyfutalosine synthase: mqnE (K9M53_07335).
3. 6-Amino-6-deoxyfutalosine => Futalosine. Reaction R10695. No gene is listed for this step.
4. Futalosine => Dehypoxanthine futalosine. Futalosine + H2O <=> Dehypoxanthine futalosine + Hypoxanthine (R08587, EC 3.2.2.26). Catalysed by futalosine hydrolase: mqnB (K9M53_09025).
5. Dehypoxanthine futalosine => Cyclic dehypoxanthine futalosine. Dehypoxanthine futalosine + S-Adenosyl-L-methionine <=> Cyclic dehypoxanthine futalosine + 5'-Deoxyadenosine + L-Methionine (R08588, EC 1.21.98.1). Catalysed by cyclic dehypoxanthinyl futalosine synthase: mqnC (K9M53_00310).
6. Cyclic dehypoxanthine futalosine => 1,4-Dihydroxy-6-naphthoate. Cyclic dehypoxanthine futalosine <=> 1,4-Dihydroxy-6-naphthoate + Glycerone (R08589, EC 4.1.99.29). Catalysed by 5,8-dihydroxy-2-naphthoate synthase: K9M53_09030.

Reaction sequence 14 (genes listed for only part of it):
1. L-Valine <=> 3-Methyl-2-oxobutanoic acid. L-Valine + 2-Oxoglutarate <=> 3-Methyl-2-oxobutanoic acid + L-Glutamate (R01214, EC 2.6.1.42). Catalysed by branched-chain amino acid aminotransferase: K9M53_02620, pabC (K9M53_09035).
2. 3-Methyl-2-oxobutanoic acid => 2-Dehydropantoate. 5,10-Methylenetetrahydrofolate + 3-Methyl-2-oxobutanoic acid + H2O <=> Tetrahydrofolate + 2-Dehydropantoate (R01226, EC 2.1.2.11). Catalysed by 3-methyl-2-oxobutanoate hydroxymethyltransferase: panB (K9M53_06475).
3. 2-Dehydropantoate => (R)-Pantoate. Reaction R02472. No gene is listed for this step.
4. New starting compound: L-Aspartate => beta-Alanine. L-Aspartate <=> beta-Alanine + CO2 (R00489, EC 4.1.1.11). Catalysed by aspartate 1-decarboxylase: K9M53_10755.
5. (R)-Pantoate + beta-Alanine => Pantothenate. ATP + (R)-Pantoate + beta-Alanine <=> AMP + Diphosphate + Pantothenate (R02473, EC 6.3.2.1). Catalysed by pantoate--beta-alanine ligase: panC (K9M53_10750).

Reaction sequence 15 (genes listed for only part of it):
1. Phosphoenolpyruvate => (2R)-O-Phospho-3-sulfolactate. (2R)-O-Phospho-3-sulfolactate <=> Sulfite + Phosphoenolpyruvate (R07476, EC 4.4.1.19). Catalysed by phosphosulfolactate synthase: K9M53_02595.
2. (2R)-O-Phospho-3-sulfolactate => (2R)-3-Sulfolactate. (2R)-O-Phospho-3-sulfolactate + H2O <=> (2R)-3-Sulfolactate + Orthophosphate (R05789, EC 3.1.3.71). Catalysed by 2-phosphosulfolactate phosphatase: K9M53_00130.
3. (2R)-3-Sulfolactate => 3-Sulfopyruvate. (2R)-3-Sulfolactate + NAD+ <=> 3-Sulfopyruvate + NADH + H+ (R07136, EC 1.1.1.337). Catalysed by L-2-hydroxycarboxylate dehydrogenase (NAD+): K9M53_13855.
4. 3-Sulfopyruvate => Sulfoacetaldehyde. Reaction R05774. No gene is listed for this step.
5. Sulfoacetaldehyde => Coenzyme M. Reaction R09153. No gene is listed for this step.

Reaction sequence 16 (genes listed for only part of it):
1. Tetrahydrofolate => 5,10-Methylenetetrahydrofolate. 5,10-Methylenetetrahydrofolate + Glycine + H2O <=> Tetrahydrofolate + L-Serine (R00945, EC 2.1.2.1). Catalysed by glycine hydroxymethyltransferase: K9M53_02510.
2. 5,10-Methylenetetrahydrofolate <=> 5,10-Methenyltetrahydrofolate. 5,10-Methylenetetrahydrofolate + NADP+ <=> 5,10-Methenyltetrahydrofolate + NADPH (R01220, EC 1.5.1.5). Catalysed by methylenetetrahydrofolate dehydrogenase (NADP+) / methenyltetrahydrofolate cyclohydrolase: K9M53_14225.
3. 5,10-Methenyltetrahydrofolate <=> 10-Formyltetrahydrofolate. 5,10-Methenyltetrahydrofolate + H2O <=> 10-Formyltetrahydrofolate + H+ (R01655, EC 3.5.4.9). Catalysed by methylenetetrahydrofolate dehydrogenase (NADP+) / methenyltetrahydrofolate cyclohydrolase: K9M53_14225.
4. 10-Formyltetrahydrofolate => Tetrahydrofolate. Reaction R00943. No gene is listed for this step.

Further reactions:
  1,4-Dihydroxy-2-naphthoyl-CoA => 1,4-Dihydroxy-2-naphthoate. 1,4-Dihydroxy-2-naphthoyl-CoA + H2O <=> 1,4-Dihydroxy-2-naphthoate + CoA (R07262, EC 3.1.2.28). Catalysed by 1,4-dihydroxy-2-naphthoyl-CoA hydrolase: K9M53_07295.
  Thiamin monophosphate => Thiamin diphosphate. ATP + Thiamin monophosphate <=> ADP + Thiamin diphosphate (R00617, EC 2.7.4.16). Catalysed by thiamine-monophosphate kinase: thiL (K9M53_15615).
  Demethylmenaquinol => Menaquinol. Demethylmenaquinol + S-Adenosyl-L-methionine <=> Menaquinol + S-Adenosyl-L-homocysteine (R09736, EC 2.1.1.163). Catalysed by demethylmenaquinone methyltransferase / 2-methoxy-6-polyprenyl-1,4-benzoquinol methylase: ubiE (K9M53_02115).
  4-Hydroxybenzoate + all-trans-Polyprenyl diphosphate => 4-Hydroxy-3-polyprenylbenzoate. all-trans-Polyprenyl diphosphate + 4-Hydroxybenzoate <=> 4-Hydroxy-3-polyprenylbenzoate + Diphosphate (R05000, EC 2.5.1.39). Catalysed by 4-hydroxybenzoate polyprenyltransferase: ubiA (K9M53_07730).
  4-Hydroxy-3-polyprenylbenzoate => 2-Polyprenylphenol. 2-Polyprenylphenol + CO2 <=> 4-Hydroxy-3-polyprenylbenzoate (R04985, EC 4.1.1.98). Catalysed by 4-hydroxy-3-polyprenylbenzoate decarboxylase: K9M53_10020; flavin prenyltransferase: K9M53_12900.
  2-Methoxy-6-all-trans-polyprenyl-1,4-benzoquinol => 5-Methoxy-2-methyl-3-(all-trans-polyprenyl)benzene-1,4-diol. S-Adenosyl-L-methionine + 2-Methoxy-6-all-trans-polyprenyl-1,4-benzoquinol <=> S-Adenosyl-L-homocysteine + 5-Methoxy-2-methyl-3-(all-trans-polyprenyl)benzene-1,4-diol (R09737, EC 2.1.1.201). Catalysed by demethylmenaquinone methyltransferase / 2-methoxy-6-polyprenyl-1,4-benzoquinol methylase: ubiE.
  Cob(II)yrinate a,c diamide => Adenosyl cobyrinate a,c diamide. 2 ATP + 2 Cob(II)yrinate a,c diamide + [Reduced NADPH---hemoprotein reductase] <=> 2 Triphosphate + 2 Adenosyl cobyrinate a,c diamide + [Oxidized NADPH---hemoprotein reductase] (R12184, EC 2.5.1.17). Catalysed by cob(I)alamin adenosyltransferase: K9M53_09085.
  Coproporphyrin III => Fe-coproporphyrin III. Fe-coproporphyrin III + 2 H+ <=> Coproporphyrin III + Fe2+ (R11329, EC 4.99.1.9). Catalysed by protoporphyrin/coproporphyrin ferrochelatase: hemH.
  UDP-glucose => UDP-glucuronate. UDP-glucose + H2O + 2 NAD+ <=> UDP-glucuronate + 2 NADH + 2 H+ (R00286, EC 1.1.1.22). Catalysed by UDPglucose 6-dehydrogenase: K9M53_02365.
  2-Oxo-3-hydroxy-4-phosphobutanoate <=> O-Phospho-4-hydroxy-L-threonine. O-Phospho-4-hydroxy-L-threonine + 2-Oxoglutarate <=> 2-Oxo-3-hydroxy-4-phosphobutanoate + L-Glutamate (R05085, EC 2.6.1.52). Catalysed by phosphoserine aminotransferase: serC (K9M53_00515).
  3-Amino-2-oxopropyl phosphate => Pyridoxine phosphate. 3-Amino-2-oxopropyl phosphate + 1-Deoxy-D-xylulose 5-phosphate <=> Pyridoxine phosphate + Orthophosphate + 2 H2O (R05838, EC 2.6.99.2). Catalysed by pyridoxine 5-phosphate synthase: K9M53_09240.
  Pyridoxine phosphate => Pyridoxal phosphate. Pyridoxine phosphate + Oxygen <=> Hydrogen peroxide + Pyridoxal phosphate (R00278, EC 1.4.3.5). Catalysed by pyridoxamine 5'-phosphate oxidase: pdxH (K9M53_00870).
  8-Amino-7-(carboxyamino)nonanoate => Dethiobiotin. 8-Amino-7-(carboxyamino)nonanoate + ATP <=> Dethiobiotin + ADP + Orthophosphate (R12934, EC 6.3.3.3). Catalysed by dethiobiotin synthetase: bioD.
  Chorismate => 4-Amino-4-deoxychorismate. Chorismate + L-Glutamine <=> 4-Amino-4-deoxychorismate + L-Glutamate (R01716, EC 2.6.1.85). Catalysed by para-aminobenzoate synthetase component I: K9M53_01720.
  Heme => Heme O. Heme + H2O + trans,trans-Farnesyl diphosphate <=> Heme O + Diphosphate (R07411, EC 2.5.1.141). Catalysed by heme o synthase: cyoE (K9M53_00430).
  Heme O => Heme A. Heme O + H2O + 2 Acceptor <=> Heme A + 2 Reduced acceptor (R07412, EC 1.17.99.9). Catalysed by heme a synthase: K9M53_00945.
  GTP => 7,8-Dihydroneopterin 3'-triphosphate. GTP + H2O <=> 7,8-Dihydroneopterin 3'-triphosphate + Formate (R00424, EC 3.5.4.16). Catalysed by GTP cyclohydrolase IA: folE (K9M53_09015).
  7,8-Dihydroneopterin 3'-triphosphate => 6-Pyruvoyltetrahydropterin. 7,8-Dihydroneopterin 3'-triphosphate <=> 6-Pyruvoyltetrahydropterin + Triphosphate (R04286, EC 4.2.3.12). Catalysed by 6-pyruvoyltetrahydropterin/6-carboxytetrahydropterin synthase: K9M53_09020.
  NAD+ => NADP+. ATP + NAD+ <=> ADP + NADP+ (R00104, EC 2.7.1.23). Catalysed by NAD+ kinase: K9M53_14730.
  Dihydrofolate <=> Folate. Dihydrofolate + NAD+ <=> Folate + NADH + H+ (R02235, EC 1.5.1.3). Catalysed by dihydrofolate reductase: K9M53_01775.
  Folate => Tetrahydrofolate. Tetrahydrofolate + 2 NAD+ <=> Folate + 2 NADH + 2 H+ (R00937, EC 1.5.1.3). Catalysed by dihydrofolate reductase: K9M53_01775.
  Tetrahydrofolate <=> THF-L-glutamate. ATP + Tetrahydrofolate + L-Glutamate <=> ADP + Orthophosphate + THF-L-glutamate (R00942, EC 6.3.2.17). Catalysed by dihydrofolate synthase / folylpolyglutamate synthase: K9M53_04425.
  Folate => Tetrahydrofolate. Tetrahydrofolate + 2 NADP+ <=> Folate + 2 NADPH + 2 H+ (R00940, EC 1.5.1.3). Catalysed by dihydrofolate reductase: K9M53_01775.
  Dihydrofolate <=> Folate. Dihydrofolate + NADP+ <=> Folate + NADPH + H+ (R02236, EC 1.5.1.3). Catalysed by dihydrofolate reductase: K9M53_01775.
  Enzyme N6-(dihydrolipoyl)lysine <=> Enzyme N6-(lipoyl)lysine. Enzyme N6-(dihydrolipoyl)lysine + NAD+ <=> Enzyme N6-(lipoyl)lysine + NADH + H+ (R07618, EC 1.8.1.4). Catalysed by dihydrolipoyl dehydrogenase: lpdA (K9M53_10695).
  L-Methionine => S-Adenosyl-L-methionine. Orthophosphate + Diphosphate + S-Adenosyl-L-methionine <=> ATP + L-Methionine + H2O (R00177, EC 2.5.1.6). Catalysed by S-adenosylmethionine synthetase: metK (K9M53_10735).
  Cob(I)alamin => Cobamide coenzyme. ATP + Cob(I)alamin <=> Triphosphate + Cobamide coenzyme (R01492, EC 2.5.1.17). Catalysed by cob(I)alamin adenosyltransferase: K9M53_09085.
  L-Cysteine => [Enzyme]-S-sulfanylcysteine. [Enzyme]-cysteine + L-Cysteine <=> [Enzyme]-S-sulfanylcysteine + L-Alanine (R07460, EC 2.8.1.7). Catalysed by cysteine desulfurase: K9M53_09785, K9M53_13870.
  7,8-Dihydrobiopterin => Tetrahydrobiopterin. Tetrahydrobiopterin + NADP+ <=> 7,8-Dihydrobiopterin + NADPH + H+ (R11765, EC 1.5.1.3). Catalysed by dihydrofolate reductase: K9M53_01775.
  THF-polyglutamate <=> THF-polyglutamate. ATP + THF-polyglutamate(n) + L-Glutamate <=> ADP + Orthophosphate + THF-polyglutamate(n+1) (R04241, EC 6.3.2.17). Catalysed by dihydrofolate synthase / folylpolyglutamate synthase: K9M53_04425.

Name of this pathway: Biosynthesis of cofactors - Ferruginibacter albus
KEGG pathway fei01240
Class: Pathway map

Modules complete in this genome:
  Adenine ribonucleotide biosynthesis, IMP => ADP,ATP (M00049)
  Pyrimidine ribonucleotide biosynthesis, UMP => UDP/UTP,CDP/CTP (M00052)
  NAD biosynthesis, aspartate => quinolinate => NAD (M00115)
  Coenzyme A biosynthesis, pantothenate => CoA (M00120)
  Heme biosynthesis, plants and bacteria, glutamate => heme (M00121)
  Biotin biosynthesis, pimeloyl-ACP/CoA => biotin (M00123)
  Siroheme biosynthesis, glutamyl-tRNA => siroheme (M00846)
  Lipoic acid biosynthesis, plants and bacteria, octanoyl-ACP => dihydrolipoyl-E2/H (M00881)
